Pentose and glucuronate interconversions in Prevotella denticola F0289
Subsystem of AGORA2 Prevotella denticola F0289, a genome-scale metabolic model of Prevotella denticola F0289, version 2.01. It holds 7 reactions and 8 genes.
Reactions are grouped by the subsystem they have in other AGORA2 strains.

reaction | equation | compartment | EC | gene rule | PMID
arabinose-5-phosphate isomerase | D-ribulose 5-phosphate(2-) <-> D-Arabinose 5-phosphate | cytoplasm | 5.3.1.13 | g.3366.peg.400 | -
L-arabinose isomerase | L-arabinose <-> L-Ribulose | cytoplasm | 5.3.1.4 | g.3366.peg.1849 | -
D ribose aldose ketose isomerase | D-ribose <-> D-ribulose | cytoplasm | - | g.3366.peg.975 | -
L-ribulose-5-phosphate 3-epimerase | L-Ribulose 5-phosphate <-> L-Xylulose 5-phosphate | cytoplasm | - | 767031.3.1192_38.peg | -
L-ribulose-phosphate 4-epimerase | L-Ribulose 5-phosphate <-> D-xylulose 5-phosphate(2-) | cytoplasm | 5.1.3.4 | g.3366.peg.62 or g.3366.peg.1070 | -
UDPglucoseNAD+ oxidoreductase | Water + 2 Nicotinamide adenine dinucleotide + UDPglucose <-> 3 proton + 2 Nicotinamide adenine dinucleotide - reduced + UDP-D-glucuronate | cytoplasm | 1.1.1.22 | g.3366.peg.389 | -
xylose isomerase | aldehydo-D-xylose <-> D-xylulose | cytoplasm | 5.3.1.5 | g.3366.peg.874 | -